AGORA2 Escherichia coli O157 H7 str EC4045: Glutamate metabolism
Organism: Escherichia coli O157 H7 str EC4045
10 reactions and 15 genes.

- D-Glutamate ⇌ L-glutamate in the cytosol. glutamate racemase (EC 5.1.1.3), encoded by 444448.5.2216.peg. MetaNetX MNXR31606.
- 4-Aminobutanoate + 2-Oxoglutarate ⇌ L-glutamate + Succinic semialdehyde in the cytosol. 4-aminobutyrate transaminase (EC 2.6.1.19), encoded by ECH7EC4045_RS04950 or ECH7EC4045_RS21715. MetaNetX MNXR30569.
- 2-Oxoglutarate + L-alanine ⇌ L-glutamate + Pyruvate in the cytosol. L-Alanine Transaminase (EC 2.6.1.2), encoded by 444448.5.327.peg. Rhea 19456; KEGG R00258; MetaNetX MNXR95698.
- ATP + L-glutamate + Ammonium → ADP + L-glutamine + H+ + phosphate in the cytosol. Glutamine Synthetase (EC 6.3.1.2), encoded by 444448.5.2099_18.peg. Rhea 16172; KEGG R00253; MetaNetX MNXR100024.
- L-glutamine + H2O → L-glutamate + Ammonium in the cytosol. glutaminase (EC 1.4.1.13, 1.4.7.1, 3.5.1.2, 3.5.1.38, 4.3.3.6, 6.3.4.2, 6.3.5.2, 6.3.5.4, 6.3.5.5), encoded by 444448.5.3231.peg or 444448.5.4724.peg. Rhea 15892; KEGG R00256; MetaNetX MNXR100030.
- L-glutamate + H+ → 4-Aminobutanoate + CO2 in the cytosol. Glutamate Decarboxylase (EC 4.1.1.15), encoded by ECH7EC4045_RS04350 or ECH7EC4045_RS17555. Rhea 17788; KEGG R00261; MetaNetX MNXR95942.
- 2 L-glutamate + NADP+ ⇌ 2-Oxoglutarate + L-glutamine + H+ + NADPH in the cytosol. L-Glutamate:NADP+ oxidoreductase (transaminating) (EC 1.4.1.13), encoded by (ECH7EC4045_RS19040 or ECH7EC4045_RS21895) and ECH7EC4045_RS19045. MetaNetX MNXR31609.
- 2-Oxoglutarate + L-glutamine + H+ + NADH → 2 L-glutamate + NAD+ in the cytosol. glutamate synthase (NADH2) (EC 1.4.1.13), encoded by 444448.5.1359_1.peg or 444448.5.1360_2.peg. MetaNetX MNXR31608.
- 1-Pyrroline-5-carboxylate + 2 H2O + NAD+ → L-glutamate + H+ + NADH in the cytosol. 1-pyrroline-5-carboxylate dehydrogenase (EC 1.5.1.12), encoded by ECH7EC4045_RS07695. MetaNetX MNXR69619.
- L-Glutamate 5-semialdehyde + H2O + NAD+ → L-glutamate + 2 H+ + NADH in the cytosol. 1-pyrroline-5-carboxylate dehydrogenase (EC 1.5.1.12), encoded by ECH7EC4045_RS07695. MetaNetX MNXR32297.

Genes: ECH7EC4045_RS04950, ECH7EC4045_RS21715, 444448.5.327.peg, 444448.5.2099_18.peg, ECH7EC4045_RS04350, ECH7EC4045_RS17555, 444448.5.3231.peg, 444448.5.4724.peg, ECH7EC4045_RS19040, ECH7EC4045_RS21895, ECH7EC4045_RS19045, 444448.5.2216.peg, 444448.5.1359_1.peg, 444448.5.1360_2.peg, ECH7EC4045_RS07695